Pathway: Arginine biosynthesis - Listeria monocytogenes HCC23 (serotype 4a)
KEGG pathway lmh00220
Organism: Listeria monocytogenes HCC23 (serotype 4a) (Prokaryotes > Bacteria > Bacilli > Listeria)
Projected from a reference pathway through KEGG orthologs, so not all of it need apply to this organism.
Class: Metabolism > Amino acid metabolism

## Ornithine biosynthesis, glutamate => ornithine (module M00028, complete in this genome)
1) L-Glutamate => N-Acetyl-L-glutamate. Acetyl-CoA + L-Glutamate <=> CoA + N-Acetyl-L-glutamate (R00259, EC 2.3.1.1). Catalysed by glutamate N-acetyltransferase / amino-acid N-acetyltransferase: argJ (LMHCC_0972).
2) N-Acetyl-L-glutamate => N-Acetyl-L-glutamate 5-phosphate. ATP + N-Acetyl-L-glutamate <=> ADP + N-Acetyl-L-glutamate 5-phosphate (R02649, EC 2.7.2.8). Catalysed by acetylglutamate kinase: argB (LMHCC_0973).
3) N-Acetyl-L-glutamate 5-phosphate => N-Acetyl-L-glutamate 5-semialdehyde. N-Acetyl-L-glutamate 5-semialdehyde + Orthophosphate + NADP+ <=> N-Acetyl-L-glutamate 5-phosphate + NADPH + H+ (R03443, EC 1.2.1.38). Catalysed by N-acetyl-gamma-glutamyl-phosphate reductase: argC (LMHCC_0971).
4) N-Acetyl-L-glutamate 5-semialdehyde => N-Acetylornithine. N-Acetylornithine + 2-Oxoglutarate <=> N-Acetyl-L-glutamate 5-semialdehyde + L-Glutamate (R02283, EC 2.6.1.11). Catalysed by acetylornithine/N-succinyldiaminopimelate aminotransferase: LMHCC_0974.
5) N-Acetylornithine <=> L-Ornithine. N-Acetylornithine + L-Glutamate <=> L-Ornithine + N-Acetyl-L-glutamate (R02282, EC 2.3.1.35). Catalysed by glutamate N-acetyltransferase / amino-acid N-acetyltransferase: argJ.

## Arginine biosynthesis, ornithine => arginine (module M00844, complete in this genome)
1) Carbamoyl phosphate + L-Ornithine => L-Citrulline. Carbamoyl phosphate + L-Ornithine <=> Orthophosphate + L-Citrulline (R01398, EC 2.1.3.3). Catalysed by ornithine carbamoyltransferase: argF (LMHCC_0975).
2) L-Citrulline + L-Aspartate => N-(L-Arginino)succinate. ATP + L-Citrulline + L-Aspartate <=> AMP + Diphosphate + N-(L-Arginino)succinate (R01954, EC 6.3.4.5). Catalysed by argininosuccinate synthase: argG (LMHCC_0459).
3) N-(L-Arginino)succinate => L-Arginine + Fumarate. N-(L-Arginino)succinate <=> Fumarate + L-Arginine (R01086, EC 4.3.2.1). Catalysed by argininosuccinate lyase: argH (LMHCC_0458).

## Ornithine-ammonia cycle (module M00978, partly present)
1) Ammonia => L-Glutamine. ATP + L-Glutamate + Ammonia <=> ADP + Orthophosphate + L-Glutamine (R00253, EC 6.3.1.2). Catalysed by glutamine synthetase: glnA (LMHCC_1271).
2) L-Glutamine => Carbamoyl phosphate. 2 ATP + L-Glutamine + HCO3- + H2O <=> 2 ADP + Orthophosphate + L-Glutamate + Carbamoyl phosphate (R00575, EC 6.3.5.5). Catalysed by carbamoyl-phosphate synthase large subunit: carB (LMHCC_0721); carbamoyl-phosphate synthase small subunit: carA (LMHCC_0720).
3) Carbamoyl phosphate => L-Citrulline. Reaction R01398 (argF), as in step 1 of module M00844.
4) L-Citrulline => N-(L-Arginino)succinate. Reaction R01954 (argG), as in step 2 of module M00844.
5) N-(L-Arginino)succinate => L-Arginine. Reaction R01086 (argH), as in step 3 of module M00844.
6) L-Arginine => CO2 + Ammonia. Reaction R13308. No gene is listed for this step.

## Further reactions
  L-Glutamate <=> Ammonia. L-Glutamate + NADP+ + H2O <=> 2-Oxoglutarate + Ammonia + NADPH + H+ (R00248, EC 1.4.1.4). Catalysed by glutamate dehydrogenase (NADP+): LMHCC_2071.
  L-Arginine <=> L-Citrulline. L-Arginine + H2O <=> L-Citrulline + Ammonia (R00552, EC 3.5.3.6). Catalysed by arginine deiminase: arcA (LMHCC_2627).
  L-Glutamine => Ammonia. L-Glutamine + H2O <=> L-Glutamate + Ammonia (R00256, EC 3.5.1.2, 6.3.5.5). Catalysed by carbamoyl-phosphate synthase large subunit: carB; carbamoyl-phosphate synthase small subunit: carA; phosphoribosylformylglycinamidine synthase subunit PurQ / glutaminase: purQ (LMHCC_0794).
  2-Oxoglutarate => L-Glutamate. L-Aspartate + 2-Oxoglutarate <=> Oxaloacetate + L-Glutamate (R00355, EC 2.6.1.1). Catalysed by aspartate aminotransferase: LMHCC_0660.

## Compounds on the reference map, across all species
CO2; Ammonia; L-Glutamate; 2-Oxoglutarate; L-Aspartate; L-Arginine; L-Glutamine; L-Ornithine; Urea; Fumarate; Carbamoyl phosphate; L-Citrulline; N-Acetylornithine; N-Acetyl-L-glutamate; Urea-1-carboxylate; N-Acetyl-L-glutamate 5-semialdehyde; N-(L-Arginino)succinate; N-Acetyl-L-glutamate 5-phosphate; N-Acetyl-L-citrulline; LysW-L-glutamate; LysW-L-glutamyl 5-phosphate; LysW-L-glutamate 5-semialdehyde; LysW-L-ornithine

## Modules complete in this genome
  Ornithine biosynthesis, glutamate => ornithine (M00028)
  Arginine biosynthesis, ornithine => arginine (M00844)

## Related pathways
  Citrate cycle (TCA cycle); Pyrimidine metabolism; Alanine, aspartate and glutamate metabolism; Arginine and proline metabolism; D-Amino acid metabolism; Nitrogen metabolism
